Alcanivorax-pacificus (paromita98/RECONSTRUCTION-OF-GENOME-SCALE-METABOLIC-MODEL): uracil degradation I (reductive)
Organism: Isoalcanivorax pacificus
5 reactions and 1 gene.

reaction | equation | compartment | EC | gene rule | PMID
rxn00654_c0: N-Carbamoyl-beta-alanine amidohydrolase | H2O + 2 H+ + 3-Ureidopropanoate → CO2 + NH3 + beta-Alanine | cytosol | 3.5.1.6 | NZ_CP004387_1_2227694_2228587 | -
rxn03188_c0: 3-Ureidoisobutyrate amidohydrolase | H2O + 2 H+ + 3-Ureidoisobutyrate → CO2 + NH3 + 3-Aminoisobutanoate | cytosol | 3.5.1.6 | NZ_CP004387_1_2227694_2228587 | -
rxn11756_c0: alpha-fluoro-beta-ureidopropionic acid amidohydrolase | H2O + 2 H+ + 2-Fluoro-3-ureidopropionic acid → CO2 + NH3 + alpha-Fluoro-beta-alanine | cytosol | 3.5.1.6 | NZ_CP004387_1_2227694_2228587 | -
rxn15489_c0: 3-Ureidoisobutyrate amidohydrolase | H2O + 2 H+ + 3-Ureidoisobutyrate → CO2 + NH3 + D-3-Amino-isobutanoate | cytosol | 3.5.1.6 | NZ_CP004387_1_2227694_2228587 | -
rxn15490_c0: 3-Ureidoisobutyrate amidohydrolase | H2O + 2 H+ + 3-Ureidoisobutyrate → CO2 + NH3 + L-3-Amino-isobutyrate | cytosol | 3.5.1.6 | NZ_CP004387_1_2227694_2228587 | -